Lactobacillus amylolyticus DSM 11664 (Tjmoutinho/Lactobacillus): Fructose and mannose metabolism
Organism: Lactobacillus amylolyticus DSM 11664
5 reactions and 5 genes.
The model file names no subsystems; reactions are grouped by the subsystem or pathway that their identifiers have in BiGG, VMH, KEGG or MetaCyc, so a group may be only a fragment of its pathway.

reaction | equation | compartment | EC | gene rule | PMID
rxn02262_c: ATP:6-deoxy-L-galactose 1-phosphotransferase | ATP + L-Fucose <=> ADP + H+ + L-Fucose 1-phosphate | cytosol | 2.7.1.52 | 585524_._3_._peg_._1214 | -
rxn00627_c: ATP:D-fructose 1-phosphotransferase | ATP + D-Fructose <=> ADP + H+ + D-fructose-1-phosphate | cytosol | 2.7.1.3 | 585524_._3_._peg_._856 | -
rxn01492_c: ATP:D-fructose-1-phosphate 6-phosphotransferase | ATP + D-fructose-1-phosphate <=> ADP + H+ + D-fructose-1,6-bisphosphate | cytosol | 2.7.1.56 | 585524_._3_._peg_._1214 or 585524_._3_._peg_._396 | -
rxn01870_c: D-Fructose 1-phosphate D-glyceraldehyde-3-phosphate-lyase | D-fructose-1-phosphate <=> Glycerone-phosphate + D-Glyceraldehyde | cytosol | 4.1.2.13 | 585524_._3_._peg_._484 | -
rxn01621_c: L-Rhamnulose-1-phosphate lactaldehyde-lyase | L-Rhamnulose 1-phosphate <=> Glycerone-phosphate + L-Lactaldehyde | cytosol | 4.1.2.19 | 585524_._3_._peg_._1525 | -

Genes: 585524_._3_._peg_._1214, 585524_._3_._peg_._396, 585524_._3_._peg_._856, 585524_._3_._peg_._484, 585524_._3_._peg_._1525